Model Exported from COBRA Toolbox (ashi198/GSMM_internship): CoA synthesis
Organism: an organism or community that the file does not name
12 reactions and 9 genes.

- 3-methyl-2-oxobutanoate + H2O + 5,10-Methylenetetrahydrofolate → 2-Dehydropantoate + 5,6,7,8-Tetrahydrofolate in the cytoplasm. 3-methyl-2-oxobutanoate hydroxymethyltransferase (EC 2.1.2.11), encoded by 1A01.fsa_assembly.RAST.CDS.1336.
- 2-Dehydropantoate + H+ + NADPH ⇌ NADP+ + (R)-Pantoate in the cytoplasm. 2 dehydropantoate 2 reductase, encoded by 1A01.fsa_assembly.RAST.CDS.4166.
- beta-alanine + ATP + (R)-Pantoate → AMP + H+ + (R)-Pantothenate + Diphosphate in the cytoplasm. pantothenate synthase (EC 6.3.2.1), encoded by 1A01.fsa_assembly.RAST.CDS.1335.
- ATP + (R)-Pantothenate → D-4-Phosphopantothenate + ADP + H+ in the cytoplasm. Pantothenate Kinase (EC 2.7.1.33), encoded by 1A01.fsa_assembly.RAST.CDS.2275.
- D-4-Phosphopantothenate + ATP + L-cysteine → N-((R)-4-Phosphopantothenoyl)-L-cysteine + AMP + H+ + Diphosphate in the cytoplasm. Phosphopantothenate-Cysteine Ligase (EC 6.3.2, 6.3.2.5), encoded by 1A01.fsa_assembly.RAST.CDS.707.
- N-((R)-4-Phosphopantothenoyl)-L-cysteine + H+ → CO2 + Pantetheine 4-phosphate in the cytoplasm. Phosphopantothenoylcysteine Decarboxylase (EC 4.1.1.36), encoded by 1A01.fsa_assembly.RAST.CDS.707.
- ATP + H+ + Pantetheine 4-phosphate → Dephospho-CoA + Diphosphate in the cytoplasm. Phosphopantetheine Adenylyltransferase (Ec 2.7.7.3), encoded by 1A01.fsa_assembly.RAST.CDS.714.
- ATP + Dephospho-CoA → ADP + CoA + H+ in the cytoplasm. Dephospho Coenzyme A Kinase (EC 2.7.1.24), encoded by 1A01.fsa_assembly.RAST.CDS.1317.
- ATP + pantetheine ⇌ ADP + H+ + Pantetheine 4-phosphate in the cytoplasm. ATP:Pantothenate 4-Phosphotransferase, encoded by 1A01.fsa_assembly.RAST.CDS.2275.
- D-4-Phosphopantothenate + CTP + L-cysteine → N-((R)-4-Phosphopantothenoyl)-L-cysteine + CMP + H+ + Diphosphate in the cytoplasm. (R)-4-Phosphopantothenate:L-Cysteine Ligase Ec:6.3.2.5, encoded by 1A01.fsa_assembly.RAST.CDS.707.
- apoprotein + CoA → acyl carrier protein + H+ + adenosine 3,5-bismonophosphate(4-) in the cytoplasm. acyl-carrier protein synthase (EC 2.7.8.7), encoded by 1A01.fsa_assembly.RAST.CDS.1272.
- acyl carrier protein + H2O → apoprotein + H+ + Pantetheine 4-phosphate in the cytoplasm. [acyl-carrier-protein] phosphodiesterase (EC 3.1.4.14), encoded by 1A01.fsa_assembly.RAST.CDS.1214.

Genes: 1A01.fsa_assembly.RAST.CDS.1272, 1A01.fsa_assembly.RAST.CDS.1214, 1A01.fsa_assembly.RAST.CDS.1317, 1A01.fsa_assembly.RAST.CDS.4166, 1A01.fsa_assembly.RAST.CDS.1336, 1A01.fsa_assembly.RAST.CDS.1335, 1A01.fsa_assembly.RAST.CDS.2275, 1A01.fsa_assembly.RAST.CDS.707, 1A01.fsa_assembly.RAST.CDS.714